Cardiolipin Biosynthesis CL(18:2(9Z,12Z)/22:5(7Z,10Z,13Z,16Z,19Z)/20:2(11Z,14Z)/18:0) (SMP0218760)

Organism: Homo sapiens
Category: Metabolite Pathway / Metabolic

Summary:
Cardiolipin (CL) is an important component of the inner mitochondrial membrane where it constitutes about 20% of the total lipid composition. It is essential for the optimal function of numerous enzymes that are involved in mitochondrial energy metabolism (Wikipedia). Cardiolipin biosynthesis occurs mainly in the mitochondria, but there also exists an alternative synthesis route for CDP-diacylglycerol that takes place in the endoplasmic reticulum. This second route may supplement this pathway. All membrane-localized enzymes are coloured dark green in the image. First, dihydroxyacetone phosphate (or glycerone phosphate) from glycolysis is used by the cytosolic enzyme glycerol-3-phosphate dehydrogenase [NAD(+)] to synthesize sn-glycerol 3-phosphate. Second, the mitochondrial outer membrane enzyme glycerol-3-phosphate acyltransferase esterifies an acyl-group to the sn-1 position of sn-glycerol 3-phosphate to form 1-acyl-sn-glycerol 3-phosphate (lysophosphatidic acid or LPA). Third, the enzyme 1-acyl-sn-glycerol-3-phosphate acyltransferase converts LPA into phosphatidic acid (PA or 1,2-diacyl-sn-glycerol 3-phosphate) by esterifying an acyl-group to the sn-2 position of the glycerol backbone. PA is then transferred to the inner mitochondrial membrane to continue cardiolipin synthesis. Fourth, magnesium-dependent phosphatidate cytidylyltransferase catalyzes the conversion of PA into CDP-diacylglycerol. Fifth, CDP-diacylglycerol--glycerol-3-phosphate 3-phosphatidyltransferase synthesizes phosphatidylglycerophosphate (PGP). Sixth, phosphatidylglycerophosphatase and protein-tyrosine phosphatase dephosphorylates PGP to form phosphatidylglycerol (PG). Last, cardiolipin synthase catalyzes the synthesis of cardiolipin by transferring a phosphatidyl group from a second CDP-diacylglycerol to PG. It requires a divalent metal cation cofactor.

References:
PMID 16678169, PMID 21173190, PMID 22409430, PMID 18238778, PMID 16460752, PMID 24549054, PMID 7772607, PMID 14702039, PMID 17974005